Pathway: Folate biosynthesis - Buchnera aphidicola Ak (Acyrthosiphon kondoi)
KEGG pathway bak00790
Organism: Buchnera aphidicola Ak (Acyrthosiphon kondoi) (Prokaryotes > Bacteria > Enterobacteria > Buchnera)
Projected from a reference pathway through KEGG orthologs, so not all of it need apply to this organism.
Class: Metabolism > Metabolism of cofactors and vitamins

Reactions:
  Dihydropteroate => Dihydrofolate. ATP + Dihydropteroate + L-Glutamate <=> ADP + Orthophosphate + Dihydrofolate (R02237, EC 6.3.2.12, 6.3.2.17). Catalysed by dihydrofolate synthase / folylpolyglutamate synthase: folC (BAKON_167).
  Dihydrofolate <=> Tetrahydrofolate. Tetrahydrofolate + NAD+ <=> Dihydrofolate + NADH + H+ (R00936, EC 1.5.1.3). Catalysed by dihydrofolate reductase: folA (BAKON_142).
  Dihydrofolate <=> Tetrahydrofolate. Tetrahydrofolate + NADP+ <=> Dihydrofolate + NADPH + H+ (R00939, EC 1.5.1.3). Catalysed by dihydrofolate reductase: folA.
  GTP => 2,5-Diamino-6-(5-phospho-D-ribosylamino)pyrimidin-4(3H)-one. GTP + 4 H2O <=> Formate + 2,5-Diamino-6-(5-phospho-D-ribosylamino)pyrimidin-4(3H)-one + 2 Orthophosphate (R00425, EC 3.5.4.25). Catalysed by GTP cyclohydrolase II: ribA (BAKON_273).
  Dihydrofolate <=> Folate. Dihydrofolate + NAD+ <=> Folate + NADH + H+ (R02235, EC 1.5.1.3). Catalysed by dihydrofolate reductase: folA.
  Folate => Tetrahydrofolate. Tetrahydrofolate + 2 NAD+ <=> Folate + 2 NADH + 2 H+ (R00937, EC 1.5.1.3). Catalysed by dihydrofolate reductase: folA.
  Tetrahydrofolate <=> THF-L-glutamate. ATP + Tetrahydrofolate + L-Glutamate <=> ADP + Orthophosphate + THF-L-glutamate (R00942, EC 6.3.2.17). Catalysed by dihydrofolate synthase / folylpolyglutamate synthase: folC.
  Folate => Tetrahydrofolate. Tetrahydrofolate + 2 NADP+ <=> Folate + 2 NADPH + 2 H+ (R00940, EC 1.5.1.3). Catalysed by dihydrofolate reductase: folA.
  Dihydrofolate <=> Folate. Dihydrofolate + NADP+ <=> Folate + NADPH + H+ (R02236, EC 1.5.1.3). Catalysed by dihydrofolate reductase: folA.
  7,8-Dihydrobiopterin => Tetrahydrobiopterin. Tetrahydrobiopterin + NADP+ <=> 7,8-Dihydrobiopterin + NADPH + H+ (R11765, EC 1.5.1.3). Catalysed by dihydrofolate reductase: folA.
  THF-polyglutamate <=> THF-polyglutamate. ATP + THF-polyglutamate(n) + L-Glutamate <=> ADP + Orthophosphate + THF-polyglutamate(n+1) (R04241, EC 6.3.2.17). Catalysed by dihydrofolate synthase / folylpolyglutamate synthase: folC.
